A KEGG organism pathway
Organism: Anaplasma marginale Dawn (Prokaryotes > Bacteria > Alphaproteobacteria > Anaplasma)
Projected from a reference pathway through KEGG orthologs, so not all of it need apply to this organism.

[Reactions]
  (S)-2-Acetolactate <=> 3-Hydroxy-3-methyl-2-oxobutanoic acid (R05071, EC 1.1.1.86). Catalysed by ketol-acid reductoisomerase: U370_04915.
  3-Hydroxy-3-methyl-2-oxobutanoic acid <=> (R)-2,3-Dihydroxy-3-methylbutanoate. (R)-2,3-Dihydroxy-3-methylbutanoate + NADP+ <=> 3-Hydroxy-3-methyl-2-oxobutanoic acid + NADPH + H+ (R04440, EC 1.1.1.86). Catalysed by ketol-acid reductoisomerase: U370_04915.
  (S)-2-Aceto-2-hydroxybutanoate <=> (R)-3-Hydroxy-3-methyl-2-oxopentanoate (R05069, EC 1.1.1.86). Catalysed by ketol-acid reductoisomerase: U370_04915.
  (R)-3-Hydroxy-3-methyl-2-oxopentanoate <=> (R)-2,3-Dihydroxy-3-methylpentanoate. (R)-2,3-Dihydroxy-3-methylpentanoate + NADP+ <=> (R)-3-Hydroxy-3-methyl-2-oxopentanoate + NADPH + H+ (R05068, EC 1.1.1.86). Catalysed by ketol-acid reductoisomerase: U370_04915.

[Compounds on the reference map, across all species]
Pyruvate; Acetyl-CoA; 2-Oxobutanoate; L-Leucine; 3-Methyl-2-oxobutanoic acid; L-Valine; L-Threonine; 4-Methyl-2-oxopentanoate; L-Isoleucine; (S)-3-Methyl-2-oxopentanoic acid; 2-Methylmaleate; alpha-Isopropylmalate; (R)-2-Methylmalate; 2-Isopropylmaleate; 3-Hydroxy-3-methyl-2-oxobutanoic acid; (2S)-2-Isopropyl-3-oxosuccinate; (R)-2,3-Dihydroxy-3-methylbutanoate; (2R,3S)-3-Isopropylmalate; (S)-2-Aceto-2-hydroxybutanoate; (R)-2,3-Dihydroxy-3-methylpentanoate; (S)-2-Acetolactate; D-erythro-3-Methylmalate; (R)-3-Hydroxy-3-methyl-2-oxopentanoate

The pathway described above: Valine, leucine and isoleucine biosynthesis - Anaplasma marginale Dawn
KEGG pathway amw00290
Class: Metabolism > Amino acid metabolism

[Related pathways]
  Glycine, serine and threonine metabolism; Valine, leucine and isoleucine degradation; Pyruvate metabolism
